Cardiolipin Biosynthesis CL(18:0/18:2(9Z,12Z)/16:1(9Z)/20:4(5Z,8Z,11Z,14Z)) (SMP0650095)

Organism: Rattus norvegicus
Category: Metabolite Pathway / Metabolic

Summary
Cardiolipin (CL) is an important component of the inner mitochondrial membrane where it constitutes about 20% of the total lipid composition. It is essential for the optimal function of numerous enzymes that are involved in mitochondrial energy metabolism (Wikipedia). Cardiolipin biosynthesis occurs mainly in the mitochondria, but there also exists an alternative synthesis route for CDP-diacylglycerol that takes place in the endoplasmic reticulum. This second route may supplement this pathway. All membrane-localized enzymes are coloured dark green in the image. First, dihydroxyacetone phosphate (or glycerone phosphate) from glycolysis is used by the cytosolic enzyme glycerol-3-phosphate dehydrogenase [NAD(+)] to synthesize sn-glycerol 3-phosphate. Second, the mitochondrial outer membrane enzyme glycerol-3-phosphate acyltransferase esterifies an acyl-group to the sn-1 position of sn-glycerol 3-phosphate to form 1-acyl-sn-glycerol 3-phosphate (lysophosphatidic acid or LPA). Third, the enzyme 1-acyl-sn-glycerol-3-phosphate acyltransferase converts LPA into phosphatidic acid (PA or 1,2-diacyl-sn-glycerol 3-phosphate) by esterifying an acyl-group to the sn-2 position of the glycerol backbone. PA is then transferred to the inner mitochondrial membrane to continue cardiolipin synthesis. Fourth, magnesium-dependent phosphatidate cytidylyltransferase catalyzes the conversion of PA into CDP-diacylglycerol. Fifth, CDP-diacylglycerol--glycerol-3-phosphate 3-phosphatidyltransferase synthesizes phosphatidylglycerophosphate (PGP). Sixth, phosphatidylglycerophosphatase and protein-tyrosine phosphatase dephosphorylates PGP to form phosphatidylglycerol (PG). Last, cardiolipin synthase catalyzes the synthesis of cardiolipin by transferring a phosphatidyl group from a second CDP-diacylglycerol to PG. It requires a divalent metal cation cofactor.